One subsystem of AGORA 1.03 Staphylococcus pasteuri SP1, a genome-scale metabolic model of Staphylococcus pasteuri SP1: 154 reactions and 115 genes.

- ATP + H2O -> ADP + H+ + phosphate in the cytosol. Demand for ATP, Cytosolic, no gene assigned.
- -> DNA replication in the cytosol. DNA replication, encoded by g.208650.CDS.2258 and g.208650.CDS.1840 and g.208650.CDS.563 and g.208650.CDS.1739 and unknown gene and g.208650.CDS.2213 and g.208650.CDS.1415 and g.208650.CDS.228 and g.208650.CDS.858 and g.208650.CDS.2046 and g.208650.CDS.1610 and g.208650.CDS.1899 and (g.208650.CDS.321 or g.208650.CDS.1964) and g.208650.CDS.2394 and g.208650.CDS.1210 and g.208650.CDS.1746 and g.208650.CDS.207 and g.208650.CDS.539 and g.208650.CDS.746 and g.208650.CDS.2149 and g.208650.CDS.109 and g.208650.CDS.930 and (g.208650.CDS.7 or g.208650.CDS.547 or g.208650.CDS.1848).
- -> Protein biosynthesis in the cytosol. Protein biosynthesis, encoded by g.208650.CDS.826 and g.208650.CDS.1606 and g.208650.CDS.2404 and g.208650.CDS.2041 and g.208650.CDS.332 and g.208650.CDS.516 and (g.208650.CDS.1312 or g.208650.CDS.589 or g.208650.CDS.2160) and g.208650.CDS.39 and g.208650.CDS.1172 and unknown gene and g.208650.CDS.199 and g.208650.CDS.1934 and g.208650.CDS.1017 and g.208650.CDS.2027 and g.208650.CDS.301 and g.208650.CDS.1367 and g.208650.CDS.584 and g.208650.CDS.838 and g.208650.CDS.925 and g.208650.CDS.53 and g.208650.CDS.2240 and g.208650.CDS.1648 and g.208650.CDS.2100 and g.208650.CDS.341 and g.208650.CDS.81 and g.208650.CDS.628 and g.208650.CDS.2439 and g.208650.CDS.1597 and g.208650.CDS.348 and g.208650.CDS.2414 and g.208650.CDS.1856 and g.208650.CDS.398 and g.208650.CDS.754 and g.208650.CDS.805 and g.208650.CDS.18 and g.208650.CDS.1821 and g.208650.CDS.2269 and g.208650.CDS.372 and g.208650.CDS.934 and g.208650.CDS.152 and g.208650.CDS.1831 and g.208650.CDS.247 and (g.208650.CDS.2372 or g.208650.CDS.452) and g.208650.CDS.96 and g.208650.CDS.476 and g.208650.CDS.958 and g.208650.CDS.122 and g.208650.CDS.2277 and g.208650.CDS.2150 and g.208650.CDS.878 and g.208650.CDS.2238 and g.208650.CDS.914 and g.208650.CDS.704 and g.208650.CDS.1200 and g.208650.CDS.1334 and g.208650.CDS.679 and g.208650.CDS.319 and g.208650.CDS.711 and g.208650.CDS.797 and g.208650.CDS.2182 and g.208650.CDS.468 and g.208650.CDS.376 and g.208650.CDS.596 and g.208650.CDS.725 and g.208650.CDS.156 and g.208650.CDS.639 and unknown gene and g.208650.CDS.905 and g.208650.CDS.621 and g.208650.CDS.1292 and g.208650.CDS.665 and g.208650.CDS.643 and g.208650.CDS.1289 and g.208650.CDS.886 and g.208650.CDS.219 and g.208650.CDS.823 and g.208650.CDS.1785.
- -> RNA transcription in the cytosol. RNA transcription, encoded by unknown gene and g.208650.CDS.850 and g.208650.CDS.1679 and g.208650.CDS.1596 and g.208650.CDS.2440 and g.208650.CDS.2302 and g.208650.CDS.90 and g.208650.CDS.1616 and g.208650.CDS.1365 and g.208650.CDS.2385 and g.208650.CDS.1173 and g.208650.CDS.451 and g.208650.CDS.778.
Boundary reactions, cytosol, leaves the system: 5-Methylthio-D-ribose; L-homocysteine.
Boundary reactions, cytosol, both ways: 4,5-dihydroxy-2,3-pentanedione; Produced biomass; Peptidoglycan polymer (n-1 subunits).
Boundary reactions, extracellular space, both ways: 1,2-Diacyl-sn-glycerol (dioctadecanoyl, n-C18:0); 3-methyl-2-oxopentanoate; 4-Aminobenzoate; 4-hydroxybenzoate; Citrate-Mg; acetate; acetaldehyde; N-acetyl-D-glucosamine; (R)-Acetoin; Adenosine; Adenosylcobalamin; 2-Oxoglutarate; D-alanine; L-alanine; L-alanyl-L-aspartate; L-alanyl-L-glutamine; L-alanyl-L-glutamate; L-alanylglycine; L-alanyl-L-histidine; L-alanyl-L-leucine; L-alanyl-L-threonine; Arbutin; L-argininium(1+); Arsenobetaine; L-asparagine; arsenite; arsenate; L-aspartate(1-); (R)-3-hydroxybutyrate; Biotin; calcium(2+); Cob(I)alamin; Cob(II)alamin; L-cysteinylglycine; Choline; Choline sulfate; Citrate; Chloride; carbon dioxide; Co2+; L-Carnitine; crotonobetaine; Cu2+; L-cysteine; Cytidine; 2-deoxyadenosine; Deoxycytidine; Deoxyguanosine; Diacetyl; Deoxyinosine; 2-deoxy-D-ribose; Deoxyuridine; ethanol; Fe2+; Fe3+; Ferrichrome; Formate; D-Fructose; D-Galactose; galactitol; D-Glucosamine; gamma-butyrobetaine; glycolaldehyde; D-glucose; D-gluconate; L-glutamine; L-glutamate(1-); Glycine; Glycyl-L-asparagine; Glycyl-L-aspartate; glycine betaine; Glycerol; Gly-Cys; Glycyl-L-glutamine; Glycyl-L-glutamate; Glycylleucine; Glycyl-L-methionine; Glycylphenylalanine; Glycylproline; Glycyl-L-tyrosine; Oxidized glutathione; Guanine; proton; Water; Hydrogen sulfide; L-histidine; L-isoleucine; indole-3-acetate; Inosine; potassium; (R)-lactate; (S)-lactate; Lactose; L-leucine; L-lysinium(1+); (S)-malate(2-); Maltose; D-Mannose; D-Methionine; L-methionine; L-methionyl-L-alanine; L-methionine-R-sulfoxide; L-Methionine Sulfoxide; magnesium; Mn2+; D-Mannitol; Sodium; Nicotinate; Ammonium; nickel; Nitrite; Nitrate; O2; Ornithine; L-phenylalanine; Protoheme; hydrogenphosphate; propionate; Diphosphate; L-proline; Putrescine; Pyridoxamine; Pyridoxal; Pyridoxine; D-ribose; Riboflavin; Salicin; D-glucitol; D-serine; L-serine; sulfate; Spermidine; Succinate; Sucrose; Thiamin; L-threonine; Thymidine; Trehalose; L-tyrosine; uracil; Urea; Uridine; L-valine; Xanthine; Zinc.

Genes: g.208650.CDS.2258, g.208650.CDS.1840, g.208650.CDS.563, g.208650.CDS.1739, g.208650.CDS.2213, g.208650.CDS.1415, g.208650.CDS.228, g.208650.CDS.858, g.208650.CDS.2046, g.208650.CDS.1610, g.208650.CDS.1899, g.208650.CDS.321, g.208650.CDS.1964, g.208650.CDS.2394, g.208650.CDS.1210, g.208650.CDS.1746, g.208650.CDS.207, g.208650.CDS.539, g.208650.CDS.746, g.208650.CDS.2149, g.208650.CDS.109, g.208650.CDS.930, g.208650.CDS.7, g.208650.CDS.547, g.208650.CDS.1848, g.208650.CDS.826, g.208650.CDS.1606, g.208650.CDS.2404, g.208650.CDS.2041, g.208650.CDS.332, g.208650.CDS.516, g.208650.CDS.1312, g.208650.CDS.589, g.208650.CDS.2160, g.208650.CDS.39, g.208650.CDS.1172, g.208650.CDS.199, g.208650.CDS.1934, g.208650.CDS.1017, g.208650.CDS.2027, g.208650.CDS.301, g.208650.CDS.1367, g.208650.CDS.584, g.208650.CDS.838, g.208650.CDS.925, g.208650.CDS.53, g.208650.CDS.2240, g.208650.CDS.1648, g.208650.CDS.2100, g.208650.CDS.341, g.208650.CDS.81, g.208650.CDS.628, g.208650.CDS.2439, g.208650.CDS.1597, g.208650.CDS.348, g.208650.CDS.2414, g.208650.CDS.1856, g.208650.CDS.398, g.208650.CDS.754, g.208650.CDS.805, g.208650.CDS.18, g.208650.CDS.1821, g.208650.CDS.2269, g.208650.CDS.372, g.208650.CDS.934, g.208650.CDS.152, g.208650.CDS.1831, g.208650.CDS.247, g.208650.CDS.2372, g.208650.CDS.452, g.208650.CDS.96, g.208650.CDS.476, g.208650.CDS.958, g.208650.CDS.122, g.208650.CDS.2277, g.208650.CDS.2150, g.208650.CDS.878, g.208650.CDS.2238, g.208650.CDS.914, g.208650.CDS.704, g.208650.CDS.1200, g.208650.CDS.1334, g.208650.CDS.679, g.208650.CDS.319, g.208650.CDS.711, g.208650.CDS.797, g.208650.CDS.2182, g.208650.CDS.468, g.208650.CDS.376, g.208650.CDS.596, g.208650.CDS.725, g.208650.CDS.156, g.208650.CDS.639, g.208650.CDS.905, g.208650.CDS.621, g.208650.CDS.1292, g.208650.CDS.665, g.208650.CDS.643, g.208650.CDS.1289, g.208650.CDS.886, g.208650.CDS.219, g.208650.CDS.823, g.208650.CDS.1785, g.208650.CDS.850, g.208650.CDS.1679, g.208650.CDS.1596, g.208650.CDS.2440, g.208650.CDS.2302, g.208650.CDS.90, g.208650.CDS.1616, g.208650.CDS.1365, g.208650.CDS.2385, g.208650.CDS.1173, g.208650.CDS.451, g.208650.CDS.778

Subsystem: Exchange/demand reaction